A KEGG organism pathway
Organism: Campylobacter coli CVM N29710 (Prokaryotes > Bacteria > Campylobacterota > Campylobacter)
Projected from a reference pathway through KEGG orthologs, so not all of it need apply to this organism.

## Genes
* G157_02870: 5-formyltetrahydrofolate cyclo-ligase [K01934; EC 6.3.3.2]
* G157_06630: serine hydroxymethyltransferase [K00600; EC 2.1.2.1]

This pathway is Folate transport and metabolism - Campylobacter coli CVM N29710.
KEGG pathway ccc04981
Class: Organismal Systems > Digestive system
